Lactobacillus ceti DSM 22408 (Tjmoutinho/Lactobacillus): Pantothenate and CoA biosynthesis
Organism: Ligilactobacillus ceti DSM 22408
10 reactions and 5 genes.
The model file names no subsystems; reactions are grouped by the subsystem or pathway that their identifiers have in BiGG, VMH, KEGG or MetaCyc, so a group may be only a fragment of its pathway.

reaction | equation | compartment | EC | gene rule | PMID
rxn12510_c: ATP:pantothenate 4'-phosphotransferase | ATP + PAN ⇌ ADP + H+ + 4-phosphopantothenate | cytosol | 2.7.1.33 | 1122146_._3_._peg_._40 or 1122146_._3_._peg_._40 | -
rxn09177_c: (R)-4'-Phosphopantothenate:L-cysteine ligase | CTP + L-Cysteine + 4-phosphopantothenate → PPi + CMP + 2 H+ + (R)-4'-Phosphopantothenoyl-L-cysteine | cytosol | 6.3.2.5 | 1122146_._3_._peg_._287 | -
rxn03047_c: ATP:pantothenate 4'-phosphotransferase | ATP + N-Pantothenoylcysteine ⇌ ADP + H+ + (R)-4'-Phosphopantothenoyl-L-cysteine | cytosol | 2.7.1.33 | 1122146_._3_._peg_._40 | -
rxn02341_c: N-[(R)-4'-Phosphopantothenoyl]-L-cysteine carboxy-lyase | H+ + (R)-4'-Phosphopantothenoyl-L-cysteine → CO2 + Phosphopantetheine | cytosol | 4.1.1.36 | 1122146_._3_._peg_._287 and 1122146_._3_._peg_._287 | -
rxn02175_c: ATP:pantetheine-4'-phosphate adenylyltransferase | ATP + Phosphopantetheine ⇌ PPi + Dephospho-CoA | cytosol | 2.7.7.3 | 1122146_._3_._peg_._628 | -
rxn00100_c: ATP:dephospho-CoA 3'-phosphotransferase | ATP + Dephospho-CoA → ADP + CoA + H+ | cytosol | 2.7.1.24 | 1122146_._3_._peg_._230 | -
rxn02128_c: ATP:pantothenate 4'-phosphotransferase | ATP + Pantetheine ⇌ ADP + H+ + Phosphopantetheine | cytosol | 2.7.1.33, 2.7.1.34 | 1122146_._3_._peg_._40 | -
rxn12512_c: (R)-4'-Phosphopantothenate:L-cysteine ligase | ATP + L-Cysteine + 4-phosphopantothenate → PPi + AMP + 2 H+ + (R)-4'-Phosphopantothenoyl-L-cysteine | cytosol | 6.3.2.5, 6.3.2.51 | 1122146_._3_._peg_._287 | -
rxn01790_c: (R)-Pantoate:NADP+ 2-oxidoreductase | NADP + Pantoate ⇌ NADPH + H+ + 2-Dehydropantoate | cytosol | 1.1.1.169 | 1122146_._3_._peg_._54 or 1122146_._3_._peg_._54 | -
rxn06023_c: CoA:apo-[acyl-carrier-protein] pantetheinephosphotransferase | CoA + apo-ACP → Adenosine 3-5-bisphosphate + ACP | cytosol | 2.7.8.-, 2.7.8.7 | - | -